NADH to fumarate electron transfer in an organism or community that the file does not name
Subsystem of bsubtilis (hollowjellyfish0405/GEM-Analysis-gapseq-AlphaGEM-Zebrafish), a genome-scale metabolic model of an organism or community that the file does not name. It holds 6 reactions and 2 genes.

1. fumarate reductase (rxn08527_c0), EC 1.3.5.1
   Fumarate + Menaquinol 8 → Succinate + Menaquinone 8  (cytosol)

2. fumarate reductase complex (i.e. FRD, involved in anaerobic respiration, repressed in aerobic respiration) (rxn09272_c0), EC 1.3.5.1
   Succinate + Ubiquinone-8 → Fumarate + Ubiquinol-8  (cytosol)
   Genes: sp_P08065_P08065 or sp_P08066_P08066

3. fumarate reductase (rxn08528_c0), EC 1.3.5.1
   Fumarate + 2-Demethylmenaquinol 8 → Succinate + 2-Demethylmenaquinone 8  (cytosol)

4. Succinic dehydrogenase (rxn09417_c0), EC 1.3.5.1
   Succinate + Ubiquinone-6 → Fumarate + Ubiquinol-6  (cytosol)
   Genes: sp_P08065_P08065 or sp_P08066_P08066

5. succinate dehydrogenase (menaquinol 7:0 proton) (rxn13706_c0), EC 1.3.5.1
   Fumarate [cytosol] + mql7 [extracellular space] ⇌ Succinate [cytosol] + Menaquinone 7 [extracellular space]

6. succinate dehydrogenase (methylmenaquinol 7: 0proton) (rxn13707_c0), EC 1.3.5.1
   Fumarate [cytosol] + methymenaquinol 7 [extracellular space] → Succinate [cytosol] + methylmenaquinone 7 [extracellular space]